860.14 (emmamglass/ProbioticsAndWomensHealth): Riboflavin metabolism
Organism: Fusobacterium periodonticum
9 reactions and 10 genes.
The model file names no subsystems; reactions are grouped by the subsystem or pathway that their identifiers have in BiGG, VMH, KEGG or MetaCyc, so a group may be only a fragment of its pathway.
The model names genes by KEGG entries, such as fpd:CTM68_02635. These are probably homologs, not this organism's own genes.

- 5-Amino-6--5-phosphoribitylaminouracil + NADP ⇌ NADPH + H+ + 5-Amino-6--5-phosphoribosylaminouracil in the cytosol. 5-Amino-6-(5-Phosphoribitylamino)Uracil:Nadp+ 1'-Oxidoreductase (EC 1.1.1.193), encoded by fpd:CTM68_02635.
- H2O + 5-Amino-6--5-phosphoribitylaminouracil → Phosphate + 4--1-D-Ribitylamino-5-aminouracil in the cytosol. 5-amino-6-(5-phosphoribitylamino)uracil phosphatase (EC 3.1.3.-, 3.1.3.104), encoded by fpd:CTM68_09610 or macr:BHM04_06475.
- 3-4-dihydroxy-2-butanone4-phosphate + 4--1-D-Ribitylamino-5-aminouracil → 2 H2O + Phosphate + H+ + 6-7-Dimethyl-8--1-D-ribityllumazine in the cytosol. 5-amino-6-(D-ribitylamino)uracil butanedionetransferase (EC 2.5.1.78), encoded by fpd:CTM68_02640.
- 2 6-7-Dimethyl-8--1-D-ribityllumazine + H+ → 4--1-D-Ribitylamino-5-aminouracil + Riboflavin in the cytosol. 6,7-Dimethyl-8-(1-D-ribityl)lumazine:6,7-dimethyl-8-(1-D-ribityl) (EC 2.5.1.9), encoded by fnu:FN1507 or fpd:CTM68_02625.
- Riboflavin + ATP ⇌ ADP + FMN in the cytosol. ATP:riboflavin 5'-phosphotransferase (EC 2.7.1.26), encoded by fpei:C4N17_02480 or sbr:SY1_23010.
- ATP + FMN → FAD + PPi in the cytosol. ATP:FMN adenylyltransferase (EC 2.7.7.2), encoded by fpei:C4N17_02480 or sbr:SY1_23010.
- 3 H2O + GTP → PPi + Formate + 3 H+ + 2,5-Diamino-6-(5'-phosphoribosylamino)-4-pyrimidineone in the cytosol. GTP 7,8-8,9-dihydrolase (diphosphate-forming) (EC 3.5.4.25), encoded by vow:A9237_26250 or fpd:CTM68_02620.
- 2,5-Diamino-6-(5'-phosphoribosylamino)-4-pyrimidineone + H2O + H+ → 5-Amino-6--5-phosphoribosylaminouracil + NH3 in the cytosol. 2,5-Diamino-6-hydroxy-4-(5-phosphoribosylamino)-pyrimidine 2-aminohydrolase (EC 3.5.4.26), encoded by fpd:CTM68_02635.
- D-Ribulose5-phosphate → Formate + H+ + 3-4-dihydroxy-2-butanone4-phosphate in the cytosol. 3,4-Dihydroxy-2-butanone 4-phosphate synthase (EC 4.1.99.12), encoded by fpd:CTM68_02620.

Genes: fpd:CTM68_02635, fpei:C4N17_02480, sbr:SY1_23010, fnu:FN1507, fpd:CTM68_02625, fpd:CTM68_09610, macr:BHM04_06475, fpd:CTM68_02640, vow:A9237_26250, fpd:CTM68_02620